Path2Models BMID000000141854: Phosphonate and phosphinate metabolism
Organism: Bacillus anthracis (strain A0248)
3 reactions and 3 genes.
The model assigns no subsystems; reactions are grouped by the KEGG pathway of their KEGG reaction, so a group may be only a fragment of its pathway. Arrows are two-way because the pipeline did not curate directions.

reaction | equation | compartment | EC | gene rule | PMID
Phosphonoacetate phosphonohydrolase | H2O + hydrogen phosphonatoacetate(2-) ⇌ H(+) + acetate + phosphate | intracellular | 3.11.1.2 | BAA_5213 | -
(2-Aminoethyl)phosphonate:pyruvate aminotransferase | (2-aminoethyl)phosphonic acid zwitterion + pyruvate ⇌ L-alanine zwitterion + phosphonoacetaldehyde | intracellular | 2.6.1.37 | BAA_1408 | -
2-Phosphonoacetaldehyde phosphonohydrolase | H2O + phosphonoacetaldehyde ⇌ H(+) + acetaldehyde + phosphate | intracellular | 3.11.1.1 | BAA_1407 | -

Genes: BAA_5213, BAA_1407, BAA_1408